One subsystem of Path2Models BMID000000142174, a genome-scale metabolic model of Lactobacillus amylovorus (strain GRL 1118): 13 reactions and 10 genes.
The model assigns no subsystems; reactions are grouped by the KEGG pathway of their KEGG reaction, so a group may be only a fragment of its pathway. Arrows are two-way because the pipeline did not curate directions.

- H(+) + CoA + (3S)-3-hydroxy-3-methylglutaryl-CoA(5-) <=> acetoacetyl-CoA(4-) + H2O + acetyl-CoA(4-) in the intracellular. acetyl-CoA:acetoacetyl-CoA C-acetyltransferase (thioester-hydrolysing, carboxymethyl-forming) (EC 2.3.3.10, 4.1.3.5), encoded by LAB52_RS03240 [LAB52_03105]. KEGG R01978.
- CoA + acetoacetyl-CoA(4-) <=> 2 acetyl-CoA(4-) in the intracellular. Acetyl-CoA:acetyl-CoA C-acetyltransferase (EC 2.3.1.16, 2.3.1.9), encoded by LAB52_RS03230 [LAB52_03095]. KEGG R00238.
- H(+) + pyruvate + D-glyceraldehyde 3-phosphate <=> CO(2) + 1-deoxy-D-xylulose 5-phosphate(2-) in the intracellular. 1-Deoxy-D-xylulose-5-phosphate pyruvate-lyase (carboxylating) (EC 2.2.1.7), encoded by LAB52_RS01715 [LAB52_01725]. KEGG R05636.
- H(+) + CO(2) + ADP + Isopentenyl diphosphate + phosphate <=> ATP + (R)-Mevalonate-5-diphosphate in the intracellular. ATP:(R)-5-diphosphomevalonate carboxy-lyase (adding ATP; isopentenyl-diphosphate-forming) (EC 4.1.1.33), encoded by mvaD [LAB52_05955]. KEGG R01121.
- (R)-Mevalonate-5-diphosphate + ADP <=> H(+) + ATP + (R)-5-phosphonatomevalonate(3-) in the intracellular. ATP:(R)-5-phosphomevalonate phosphotransferase (EC 2.7.4.2), encoded by LAB52_RS05935 [LAB52_05960]. KEGG R03245.
- H(+) + (R)-5-phosphonatomevalonate(3-) + ADP <=> ATP + (R)-mevalonate in the intracellular. ATP:(R)-mevalonate 5-phosphotransferase (EC 2.7.1.36), encoded by mvk [LAB52_05950]. KEGG R02245.
- 2 H(+) + 2 NADH(2-) + (3S)-3-hydroxy-3-methylglutaryl-CoA(5-) <=> CoA + (R)-mevalonate + 2 NAD(+) in the intracellular. (R)-Mevalonate:NAD+ oxidoreductase (CoA-acetylating) (EC 1.1.1.88), encoded by LAB52_RS03235 [LAB52_03100]. KEGG R02081.
- 2 H(+) + (3S)-3-hydroxy-3-methylglutaryl-CoA(5-) + 2 NADPH <=> CoA + (R)-mevalonate + 2 NADP(+) in the intracellular. (R)-Mevalonate:NADP+ oxidoreductase (CoA acylating) (EC 1.1.1.34), encoded by LAB52_RS03235 [LAB52_03100]. KEGG R02082.
- Dimethylallyl diphosphate <=> Isopentenyl diphosphate in the intracellular. Isopentenyl-diphosphate delta3-delta2-isomerase (EC 5.3.3.2), encoded by fni [LAB52_05965]. KEGG R01123.
- Dimethylallyl diphosphate + Isopentenyl diphosphate <=> Geranyl diphosphate + diphosphate(3-) in the intracellular. GPPSYN-RXN (EC 2.5.1.1, 2.5.1.10, 2.5.1.29), encoded by LAB52_RS06745 [LAB52_06845]. KEGG R01658.
- Geranyl diphosphate + Isopentenyl diphosphate <=> diphosphate(3-) + Farnesyl diphosphate in the intracellular. Geranyl-diphosphate:isopentenyl-diphosphate geranyltrans-transferase (EC 2.5.1.1, 2.5.1.10, 2.5.1.29), encoded by LAB52_RS06745 [LAB52_06845]. KEGG R02003.
- Farnesyl diphosphate + 8 Isopentenyl diphosphate <=> 8 diphosphate(3-) + Undecaprenyl diphosphate in the intracellular. (2E,6E)-farnesyl-diphosphate:isopentenyl-diphosphate cistransferase (adding 8 isopentenyl units) (EC 2.5.1.31), encoded by LAB52_RS06395 [LAB52_06480]. KEGG R06447.
- Farnesyl diphosphate + Isopentenyl diphosphate <=> diphosphate(3-) + Geranylgeranyl diphosphate in the intracellular. trans,trans-Farnesyl-diphosphate:isopentenyl-diphosphate farnesyltranstransferase (EC 2.5.1.29), encoded by LAB52_RS06745 [LAB52_06845]. KEGG R02061.

Subsystem: Terpenoid backbone biosynthesis